Path2Models BMID000000140722: Peptidoglycan biosynthesis
Organism: Megasphaera elsdenii DSM 20460
14 reactions and 10 genes.
The model assigns no subsystems; reactions are grouped by the KEGG pathway of their KEGG reaction, so a group may be only a fragment of its pathway. Arrows are two-way because the pipeline did not curate directions.

reaction | equation | compartment | EC | gene rule | PMID
MNXR5251_i: UDP-N-acetylmuramoyl-L-alanyl-D-glutamyl-meso-2,6-diaminoheptanedioate:D-alanyl-D-alanine ligase(ADP-forming) | H(+) + UDP-N-acetylmuramoyl-L-alanyl-D-glutamyl-6-carboxy-L-lysyl-D-alanyl-D-alanine + ADP + phosphate ⇌ UDP-N-acetylmuramoyl-L-alanyl-D-gamma-glutamyl-meso-2,6-diaminoheptanedioate(4-) + ATP + D-alanyl-D-alanine | intracellular | 6.3.2.10, 6.3.2.15 | MELS_1164 | -
MNXR614_i: D-alanine:D-alanine ligase (ADP-forming) | H(+) + D-alanyl-D-alanine + ADP + phosphate ⇌ 2 D-alanine zwitterion + ATP | intracellular | 6.3.2.4 | MELS_1169 | -
MNXR56012_i: UDP-N-acetylmuramoyl-L-alanyl-D-glutamyl-L-lysine:alanyl-D-alanine ligase (ADP-forming) | H(+) + ADP + UDP-N-acetyl-alpha-D-muramoyl-L-alanyl-gamma-D-glutamyl-L-lysyl-D-alanyl-D-alanine + phosphate ⇌ ATP + D-alanyl-D-alanine + UDP-N-acetylmuramoyl-L-alanyl-D-gamma-glutamyl-L-lysine(3-) | intracellular | 6.3.2.10 | MELS_1164 | -
MNXR5186_i: UDP-N-acetylmuramoyl-L-alanyl-D-glutamate:(L)-meso-2,6-diaminoheptanedioate gamma-ligase (ADP-forming) | H(+) + UDP-N-acetylmuramoyl-L-alanyl-D-gamma-glutamyl-meso-2,6-diaminoheptanedioate(4-) + ADP + phosphate ⇌ ATP + meso-2,6-diaminopimelic acid dizwitterion + UDP-N-acetylmuramoyl-L-alanyl-D-glutamate(4-) | intracellular | 6.3.2.13 | MELS_1163 | -
MNXR5205_i: UDP-N-acetylmuramoyl-L-alanine:D-glutamate ligase(ADP-forming) | H(+) + ADP + phosphate + UDP-N-acetylmuramoyl-L-alanyl-D-glutamate(4-) ⇌ UDP-N-acetylmuramoyl-L-alaninate(3-) + ATP + D-glutamate | intracellular | 6.3.2.9 | MELS_1166 | -
MNXR55986_i: UDP-N-acetylmuramate:L-alanine ligase (ADP-forming) | H(+) + UDP-N-acetylmuramoyl-L-alaninate(3-) + ADP + phosphate ⇌ ATP + L-alanine zwitterion + UDP-N-acetyl-alpha-D-muramate | intracellular | 6.3.2.8 | MELS_1168 | -
MNXR56251_i: UDP-N-acetylmuramate:NADP+ oxidoreductase | H(+) + NADH(2-) + UDP-N-acetyl-3-O-(1-carboxylatovinyl)-alpha-D-glucosamine ⇌ UDP-N-acetyl-alpha-D-muramate + NAD(+) | intracellular | 1.1.1.158 | MELS_1495 | -
MNXR55988_i: UDP-N-acetylmuramate:NADP+ oxidoreductase | H(+) + UDP-N-acetyl-3-O-(1-carboxylatovinyl)-alpha-D-glucosamine + NADPH ⇌ NADP(+) + UDP-N-acetyl-alpha-D-muramate | intracellular | 1.1.1.158 | MELS_1495 | -
MNXR56541_i: undecaprenyl-diphosphate phosphohydrolase | H2O + Undecaprenyl diphosphate ⇌ H(+) + ditrans,octacis-undecaprenyl phosphate + phosphate | intracellular | 3.6.1.27 | MELS_0130 | -
MNXR59903_i: UDPMurAc(oyl-L-Ala-D-gamma-Glu-L-Lys-D-Ala-D-Ala):undecaprenyl-phosphate phospho-N-acetylmuramoyl-pentapeptide-transferase | undecaprenyldiphosphonato-N-acetylmuramoyl-L-alanyl-D-gamma-glutamyl-L-lysyl-D-alanyl-D-alanine + UMP(2-) ⇌ UDP-N-acetyl-alpha-D-muramoyl-L-alanyl-gamma-D-glutamyl-L-lysyl-D-alanyl-D-alanine + ditrans,octacis-undecaprenyl phosphate | intracellular | 2.7.8.13 | MELS_1165 | -
MNXR36199_i: UDP-N-acetylmuramoyl-L-alanyl-gamma-D-glutamyl-meso-2,6-diaminopimeloyl-D-alanyl-D-alanine:undecaprenyl-phosphate phospho-N-acetylmuramoyl-pentapeptide-transferase | UDP-N-acetylmuramoyl-L-alanyl-D-glutamyl-6-carboxy-L-lysyl-D-alanyl-D-alanine + ditrans,octacis-undecaprenyl phosphate ⇌ N-acetylmuramoyl-L-alanyl-D-glutamyl-meso-2,6-diaminopimelyl-D-alanyl-D-alanine-diphosphoundecaprenol + UMP(2-) | intracellular | 2.7.8.13 | MELS_1165 | -
MNXR55985_i: UDP-N-acetyl-D-glucosamine:undecaprenyl-diphospho-N-acetylmuramoyl-L-alanyl-gamma-D-glutamyl-meso-2,6-diaminopimeloyl-D-alanyl-D-alanine 4-beta-N-acetylglucosaminlytransferase | H(+) + N-acetylmuramoyl-L-alanyl-D-glutamyl-meso-2,6-diaminopimelyl-D-alanyl-D-alanine-diphosphoundecaprenyl-N-acetylglucosamine + UDP ⇌ N-acetylmuramoyl-L-alanyl-D-glutamyl-meso-2,6-diaminopimelyl-D-alanyl-D-alanine-diphosphoundecaprenol + UDP-N-acetyl-alpha-D-glucosamine(2-) | intracellular | 2.4.1.227 | MELS_1167 | -
MNXR55980_i: Phosphoenolpyruvate:UDP-N-acetyl-D-glucosamine 1-carboxyvinyl-transferase | UDP-N-acetyl-alpha-D-glucosamine(2-) + phosphoenolpyruvate ⇌ UDP-N-acetyl-3-O-(1-carboxylatovinyl)-alpha-D-glucosamine + phosphate | intracellular | 2.5.1.7 | MELS_0908 | -
MNXR55984_i: UDP-N-acetyl-D-glucosamine:N-acetyl-alpha-D-muramyl(oyl-L-Ala-gamma-D-Glu-L-Lys-D-Ala-D-Ala)-diphosphoundecaprenol 4-beta-N-acetylglucosaminlytransferase | H(+) + undecaprenyldiphosphonato-N-acetyl-(N-acetylglucosaminyl)muramoyl-L-alanyl-gamma-D-glutamyl-L-lysyl-D-alanyl-D-alanine + UDP ⇌ undecaprenyldiphosphonato-N-acetylmuramoyl-L-alanyl-D-gamma-glutamyl-L-lysyl-D-alanyl-D-alanine + UDP-N-acetyl-alpha-D-glucosamine(2-) | intracellular | 2.4.1.227 | MELS_1167 | -